# Metabolic pathways - Yersinia intermedia (part 2 of 10)
KEGG pathway yin01100
Organism: Yersinia intermedia (Prokaryotes > Bacteria > Enterobacteria > Yersinia)
Projected from a reference pathway through KEGG orthologs, so not all of it need apply to this organism.

## Citrate cycle (TCA cycle, Krebs cycle) (module M00009, complete in this genome)
(2) Citrate <=> Isocitrate. Citrate <=> cis-Aconitate + H2O (R01325, EC 4.2.1.3). Catalysed by aconitate hydratase: acnA (CH53_3911); aconitate hydratase 2 / 2-methylisocitrate dehydratase: acnB (CH53_990). Then: Isocitrate <=> cis-Aconitate + H2O (R01900, EC 4.2.1.3). Catalysed by aconitate hydratase: acnA; aconitate hydratase 2 / 2-methylisocitrate dehydratase: acnB. Alternatively: Citrate <=> Isocitrate (R01324, EC 4.2.1.3). Catalysed by aconitate hydratase: acnA; aconitate hydratase 2 / 2-methylisocitrate dehydratase: acnB.
(3) Isocitrate <=> 2-Oxoglutarate. Isocitrate + NADP+ <=> Oxalosuccinate + NADPH + H+ (R01899, EC 1.1.1.42). Catalysed by isocitrate dehydrogenase: icd (CH53_4399). Then: Oxalosuccinate <=> 2-Oxoglutarate + CO2 (R00268, EC 1.1.1.42). Catalysed by isocitrate dehydrogenase: icd. Alternatively: Isocitrate + NADP+ <=> 2-Oxoglutarate + CO2 + NADPH + H+ (R00267, EC 1.1.1.42). Catalysed by isocitrate dehydrogenase: icd.
(4) 2-Oxoglutarate + Enzyme N6-(lipoyl)lysine => [Dihydrolipoyllysine-residue succinyltransferase] S-succinyldihydrolipoyllysine. 2-Oxoglutarate + Thiamin diphosphate <=> 3-Carboxy-1-hydroxypropyl-ThPP + CO2 (R00621, EC 1.2.4.2). Catalysed by 2-oxoglutarate dehydrogenase E1 component: sucA (CH53_3142). Then: 3-Carboxy-1-hydroxypropyl-ThPP + Enzyme N6-(lipoyl)lysine <=> [Dihydrolipoyllysine-residue succinyltransferase] S-succinyldihydrolipoyllysine + Thiamin diphosphate (R03316, EC 1.2.4.2). Catalysed by 2-oxoglutarate dehydrogenase E1 component: sucA. Alternatively: 2-Oxoglutarate + Enzyme N6-(lipoyl)lysine <=> [Dihydrolipoyllysine-residue succinyltransferase] S-succinyldihydrolipoyllysine + CO2 (R01700, EC 1.2.4.2). Catalysed by 2-oxoglutarate dehydrogenase E1 component: sucA.
(5) [Dihydrolipoyllysine-residue succinyltransferase] S-succinyldihydrolipoyllysine => Succinyl-CoA + Enzyme N6-(dihydrolipoyl)lysine. Succinyl-CoA + Enzyme N6-(dihydrolipoyl)lysine <=> CoA + [Dihydrolipoyllysine-residue succinyltransferase] S-succinyldihydrolipoyllysine (R02570, EC 2.3.1.61). Catalysed by 2-oxoglutarate dehydrogenase E2 component (dihydrolipoamide succinyltransferase): sucB (CH53_3143).
(6) Enzyme N6-(dihydrolipoyl)lysine <=> Enzyme N6-(lipoyl)lysine. Enzyme N6-(dihydrolipoyl)lysine + NAD+ <=> Enzyme N6-(lipoyl)lysine + NADH + H+ (R07618, EC 1.8.1.4). Catalysed by dihydrolipoyl dehydrogenase: CH53_1926, lpdA (CH53_993).
(7) Succinyl-CoA <=> Succinate. ATP + Succinate + CoA <=> ADP + Orthophosphate + Succinyl-CoA (R00405, EC 6.2.1.5). Catalysed by succinyl-CoA synthetase alpha subunit: sucD (CH53_3145); succinyl-CoA synthetase beta subunit: sucC (CH53_3144).
(8) Succinate <=> Fumarate. Quinone + Succinate <=> Hydroquinone + Fumarate (R02164, EC 1.3.5.1). Catalysed by succinate dehydrogenase flavoprotein subunit: sdhA (CH53_3140); succinate dehydrogenase iron-sulfur subunit: sdhB (CH53_3141); succinate dehydrogenase cytochrome b subunit: sdhC (CH53_3138); succinate dehydrogenase membrane anchor subunit: sdhD (CH53_3139); succinate dehydrogenase flavoprotein subunit: frdA (CH53_1353); succinate dehydrogenase iron-sulfur subunit: frdB (CH53_1354); succinate dehydrogenase subunit C: frdC (CH53_1355); succinate dehydrogenase subunit D: frdD (CH53_1356).
(9) Fumarate <=> (S)-Malate. (S)-Malate <=> Fumarate + H2O (R01082, EC 4.2.1.2). Catalysed by fumarate hydratase, class I: CH53_306, CH53_856; fumarate hydratase, class II: fumC (CH53_3961).
(10) (S)-Malate <=> Oxaloacetate. (S)-Malate + NAD+ <=> Oxaloacetate + NADH + H+ (R00342, EC 1.1.1.37). Catalysed by malate dehydrogenase: mdh (CH53_1302).

## Valine/isoleucine biosynthesis, pyruvate => valine / 2-oxobutanoate => isoleucine (module M00019, complete in this genome)
(1) Pyruvate <=> (S)-2-Acetolactate. (S)-2-Acetolactate + CO2 <=> 2 Pyruvate (R00226, EC 2.2.1.6). Catalysed by acetolactate synthase I/II/III large subunit: ilvB (CH53_1031), alsS (CH53_1584), ilvB (CH53_1950), ilvB (CH53_4006); acetolactate synthase I/III small subunit: ilvN (CH53_1030), ilvN (CH53_4007); acetolactate synthase II small subunit: ilvM (CH53_1951).
(2) (S)-2-Acetolactate <=> 3-Hydroxy-3-methyl-2-oxobutanoic acid (R05071, EC 1.1.1.86). Catalysed by ketol-acid reductoisomerase: ilvC (CH53_1957).
(3) 3-Hydroxy-3-methyl-2-oxobutanoic acid => (R)-2,3-Dihydroxy-3-methylbutanoate. (R)-2,3-Dihydroxy-3-methylbutanoate + NADP+ <=> 3-Hydroxy-3-methyl-2-oxobutanoic acid + NADPH + H+ (R04440, EC 1.1.1.86). Catalysed by ketol-acid reductoisomerase: ilvC.
  Alternative to steps 2-3: (S)-2-Acetolactate => (R)-2,3-Dihydroxy-3-methylbutanoate. (R)-2,3-Dihydroxy-3-methylbutanoate + NADP+ <=> (S)-2-Acetolactate + NADPH + H+ (R04439, EC 1.1.1.86). Catalysed by ketol-acid reductoisomerase: ilvC.
(4) (R)-2,3-Dihydroxy-3-methylbutanoate <=> 3-Methyl-2-oxobutanoic acid. (R)-2,3-Dihydroxy-3-methylbutanoate <=> 3-Methyl-2-oxobutanoic acid + H2O (R04441, EC 4.2.1.9). Catalysed by dihydroxy-acid dehydratase: ilvD (CH53_1953).
(5) 3-Methyl-2-oxobutanoic acid <=> L-Valine. L-Valine + 2-Oxoglutarate <=> 3-Methyl-2-oxobutanoic acid + L-Glutamate (R01214, EC 2.6.1.42). Catalysed by branched-chain amino acid aminotransferase: ilvE (CH53_1952).
(6) New starting compound: 2-Oxobutanoate <=> (S)-2-Aceto-2-hydroxybutanoate. Pyruvate + 2-Oxobutanoate <=> (S)-2-Aceto-2-hydroxybutanoate + CO2 (R08648, EC 2.2.1.6). Catalysed by acetolactate synthase I/II/III large subunit: ilvB, alsS; acetolactate synthase I/III small subunit: ilvN; acetolactate synthase II small subunit: ilvM.
(7) (S)-2-Aceto-2-hydroxybutanoate <=> (R)-3-Hydroxy-3-methyl-2-oxopentanoate (R05069, EC 1.1.1.86). Catalysed by ketol-acid reductoisomerase: ilvC.
(8) (R)-3-Hydroxy-3-methyl-2-oxopentanoate => (R)-2,3-Dihydroxy-3-methylpentanoate. (R)-2,3-Dihydroxy-3-methylpentanoate + NADP+ <=> (R)-3-Hydroxy-3-methyl-2-oxopentanoate + NADPH + H+ (R05068, EC 1.1.1.86). Catalysed by ketol-acid reductoisomerase: ilvC.
(9) (R)-2,3-Dihydroxy-3-methylpentanoate <=> (S)-3-Methyl-2-oxopentanoic acid. (R)-2,3-Dihydroxy-3-methylpentanoate <=> (S)-3-Methyl-2-oxopentanoic acid + H2O (R05070, EC 4.2.1.9). Catalysed by dihydroxy-acid dehydratase: ilvD.
(10) (S)-3-Methyl-2-oxopentanoic acid <=> L-Isoleucine. L-Isoleucine + 2-Oxoglutarate <=> (S)-3-Methyl-2-oxopentanoic acid + L-Glutamate (R02199, EC 2.6.1.42). Catalysed by branched-chain amino acid aminotransferase: ilvE.

## Methionine salvage pathway (module M00034, complete in this genome)
(1) L-Methionine <=> S-Adenosyl-L-methionine. Orthophosphate + Diphosphate + S-Adenosyl-L-methionine <=> ATP + L-Methionine + H2O (R00177, EC 2.5.1.6). Catalysed by S-adenosylmethionine synthetase: metK (CH53_2600).
(2) S-Adenosyl-L-methionine <=> S-Adenosylmethioninamine. S-Adenosyl-L-methionine + H+ <=> S-Adenosylmethioninamine + CO2 (R00178, EC 4.1.1.50). Catalysed by S-adenosylmethionine decarboxylase: speD (CH53_987).
(3) S-Adenosylmethioninamine <=> 5'-Methylthioadenosine. S-Adenosylmethioninamine + Putrescine <=> 5'-Methylthioadenosine + Spermidine (R01920, EC 2.5.1.16). Catalysed by spermidine synthase: speE (CH53_986).
(4) 5'-Methylthioadenosine <=> 5-Methylthio-D-ribose. 5'-Methylthioadenosine + H2O <=> Adenine + 5-Methylthio-D-ribose (R01401, EC 3.2.2.9). Catalysed by adenosylhomocysteine nucleosidase: mtnN (CH53_957).
(5) 5-Methylthio-D-ribose <=> S-Methyl-5-thio-D-ribose 1-phosphate. ATP + 5-Methylthio-D-ribose <=> ADP + S-Methyl-5-thio-D-ribose 1-phosphate (R04143, EC 2.7.1.100). Catalysed by 5-methylthioribose kinase: mtnK (CH53_2779).
  Alternative to steps 4-5: 5'-Methylthioadenosine <=> S-Methyl-5-thio-D-ribose 1-phosphate. 5'-Methylthioadenosine + Orthophosphate <=> Adenine + S-Methyl-5-thio-D-ribose 1-phosphate (R01402, EC 2.4.2.28). Catalysed by purine-nucleoside/S-methyl-5'-thioadenosine phosphorylase / adenosine deaminase: CH53_795.
(6) S-Methyl-5-thio-D-ribose 1-phosphate <=> S-Methyl-5-thio-D-ribulose 1-phosphate (R04420, EC 5.3.1.23). Catalysed by methylthioribose-1-phosphate isomerase: mtnA (CH53_2778).
(7) S-Methyl-5-thio-D-ribulose 1-phosphate <=> 2,3-Diketo-5-methylthiopentyl-1-phosphate. S-Methyl-5-thio-D-ribulose 1-phosphate <=> 2,3-Diketo-5-methylthiopentyl-1-phosphate + H2O (R07392, EC 4.2.1.109). Catalysed by methylthioribulose-1-phosphate dehydratase: mtnB (CH53_2775).
(8) 2,3-Diketo-5-methylthiopentyl-1-phosphate <=> 2-Hydroxy-3-keto-5-methylthiopentenyl-1-phosphate. Reaction R07393. No gene is listed for this step.
(9) 2-Hydroxy-3-keto-5-methylthiopentenyl-1-phosphate <=> 1,2-Dihydroxy-5-(methylthio)pent-1-en-3-one. Reaction R07394. No gene is listed for this step.
  Alternative to steps 8-9: 2,3-Diketo-5-methylthiopentyl-1-phosphate <=> 1,2-Dihydroxy-5-(methylthio)pent-1-en-3-one. 2,3-Diketo-5-methylthiopentyl-1-phosphate + H2O <=> 1,2-Dihydroxy-5-(methylthio)pent-1-en-3-one + Orthophosphate (R07395, EC 3.1.3.77). Catalysed by enolase-phosphatase E1: mtnC (CH53_2776).
(10) 1,2-Dihydroxy-5-(methylthio)pent-1-en-3-one <=> 4-Methylthio-2-oxobutanoic acid. 1,2-Dihydroxy-5-(methylthio)pent-1-en-3-one + Oxygen <=> 4-Methylthio-2-oxobutanoic acid + Formate (R07364, EC 1.13.11.54). Catalysed by 1,2-dihydroxy-3-keto-5-methylthiopentene dioxygenase: mtnD (CH53_2777).
(11) 4-Methylthio-2-oxobutanoic acid <=> L-Methionine. 4-Methylthio-2-oxobutanoic acid + L-Glutamate <=> L-Methionine + 2-Oxoglutarate (R07396, EC 2.6.1.57). Catalysed by aromatic-amino-acid transaminase: tyrB (CH53_2159).

## Heme biosynthesis, plants and bacteria, glutamate => heme (module M00121, complete in this genome)
(1) L-Glutamate <=> L-Glutamyl-tRNA(Glu). tRNA(Glu) + L-Glutamate + ATP <=> L-Glutamyl-tRNA(Glu) + Diphosphate + AMP (R05578, EC 6.1.1.17). Catalysed by glutamyl-tRNA synthetase: gltX (CH53_515).
(2) L-Glutamyl-tRNA(Glu) <=> (S)-4-Amino-5-oxopentanoate. L-Glutamyl-tRNA(Glu) + NADPH + H+ <=> (S)-4-Amino-5-oxopentanoate + tRNA(Glu) + NADP+ (R04109, EC 1.2.1.70). Catalysed by glutamyl-tRNA reductase: hemA (CH53_3763).
(3) (S)-4-Amino-5-oxopentanoate <=> 5-Aminolevulinate. 5-Aminolevulinate <=> (S)-4-Amino-5-oxopentanoate (R02272, EC 5.4.3.8). Catalysed by glutamate-1-semialdehyde 2,1-aminomutase: hemL (CH53_962).
(4) 5-Aminolevulinate <=> Porphobilinogen. 2 5-Aminolevulinate <=> Porphobilinogen + 2 H2O (R00036, EC 4.2.1.24). Catalysed by porphobilinogen synthase: CH53_2066.
(5) Porphobilinogen <=> Hydroxymethylbilane. 4 Porphobilinogen + H2O <=> Hydroxymethylbilane + 4 Ammonia (R00084, EC 2.5.1.61). Catalysed by hydroxymethylbilane synthase: hemC (CH53_1992).
(6) Hydroxymethylbilane <=> Uroporphyrinogen III. Hydroxymethylbilane <=> Uroporphyrinogen III + H2O (R03165, EC 4.2.1.75). Catalysed by uroporphyrinogen-III synthase: CH53_1991.
(7) Uroporphyrinogen III <=> Coproporphyrinogen III. Uroporphyrinogen III <=> Coproporphyrinogen III + 4 CO2 (R03197, EC 4.1.1.37). Catalysed by uroporphyrinogen decarboxylase: hemE (CH53_2105).
(8) Coproporphyrinogen III <=> Protoporphyrinogen IX. Coproporphyrinogen III + Oxygen <=> Protoporphyrinogen IX + 2 CO2 + 2 H2O (R03220, EC 1.3.3.3). Catalysed by coproporphyrinogen III oxidase: CH53_549. Alternatively: Coproporphyrinogen III + 2 S-Adenosyl-L-methionine <=> Protoporphyrinogen IX + 2 CO2 + 2 L-Methionine + 2 5'-Deoxyadenosine (R06895, EC 1.3.98.3). Catalysed by oxygen-independent coproporphyrinogen III oxidase: hemN (CH53_1806).
(9) Protoporphyrinogen IX <=> Protoporphyrin. Protoporphyrinogen IX + 3 Quinone <=> Protoporphyrin + 3 Hydroquinone (R09489, EC 1.3.5.3). Catalysed by menaquinone-dependent protoporphyrinogen oxidase: CH53_2075.
(10) Protoporphyrin <=> Heme. Protoporphyrin + Fe2+ <=> Heme + 2 H+ (R00310, EC 4.98.1.1). Catalysed by protoporphyrin/coproporphyrin ferrochelatase: hemH (CH53_2905).

## Histidine biosynthesis, PRPP => histidine (module M00026, complete in this genome)
(1) 5-Phospho-alpha-D-ribose 1-diphosphate <=> 1-(5-Phospho-D-ribosyl)-ATP. 1-(5-Phospho-D-ribosyl)-ATP + Diphosphate <=> ATP + 5-Phospho-alpha-D-ribose 1-diphosphate (R01071, EC 2.4.2.17). Catalysed by ATP phosphoribosyltransferase: hisG (CH53_3333).
(2) 1-(5-Phospho-D-ribosyl)-ATP <=> Phosphoribosyl-AMP. 1-(5-Phospho-D-ribosyl)-ATP + H2O <=> Phosphoribosyl-AMP + Diphosphate (R04035, EC 3.6.1.31). Catalysed by phosphoribosyl-AMP cyclohydrolase / phosphoribosyl-ATP pyrophosphohydrolase: hisE (CH53_3326).
(3) Phosphoribosyl-AMP <=> 5-(5-Phospho-D-ribosylaminoformimino)-1-(5-phosphoribosyl)-imidazole-4-carboxamide. Phosphoribosyl-AMP + H2O <=> 5-(5-Phospho-D-ribosylaminoformimino)-1-(5-phosphoribosyl)-imidazole-4-carboxamide (R04037, EC 3.5.4.19). Catalysed by phosphoribosyl-AMP cyclohydrolase / phosphoribosyl-ATP pyrophosphohydrolase: hisE.
(4) 5-(5-Phospho-D-ribosylaminoformimino)-1-(5-phosphoribosyl)-imidazole-4-carboxamide <=> N-(5'-Phospho-D-1'-ribulosylformimino)-5-amino-1-(5''-phospho-D-ribosyl)-4-imidazolecarboxamide (R04640, EC 5.3.1.16). Catalysed by phosphoribosylformimino-5-aminoimidazole carboxamide ribotide isomerase: hisA (CH53_3328).
(5) N-(5'-Phospho-D-1'-ribulosylformimino)-5-amino-1-(5''-phospho-D-ribosyl)-4-imidazolecarboxamide <=> D-erythro-1-(Imidazol-4-yl)glycerol 3-phosphate. N-(5'-Phospho-D-1'-ribulosylformimino)-5-amino-1-(5''-phospho-D-ribosyl)-4-imidazolecarboxamide + L-Glutamine <=> D-erythro-1-(Imidazol-4-yl)glycerol 3-phosphate + 1-(5'-Phosphoribosyl)-5-amino-4-imidazolecarboxamide + L-Glutamate (R04558, EC 4.3.2.10). Catalysed by imidazole glycerol-phosphate synthase subunit HisF: hisF (CH53_3327); imidazole glycerol-phosphate synthase subunit HisH: hisH (CH53_3329).
(6) D-erythro-1-(Imidazol-4-yl)glycerol 3-phosphate <=> 3-(Imidazol-4-yl)-2-oxopropyl phosphate. D-erythro-1-(Imidazol-4-yl)glycerol 3-phosphate <=> 3-(Imidazol-4-yl)-2-oxopropyl phosphate + H2O (R03457, EC 4.2.1.19). Catalysed by imidazoleglycerol-phosphate dehydratase / histidinol-phosphatase: hisB (CH53_3330).
(7) 3-(Imidazol-4-yl)-2-oxopropyl phosphate <=> L-Histidinol phosphate. L-Histidinol phosphate + 2-Oxoglutarate <=> 3-(Imidazol-4-yl)-2-oxopropyl phosphate + L-Glutamate (R03243, EC 2.6.1.9). Catalysed by histidinol-phosphate aminotransferase: hisC (CH53_3331).
(8) L-Histidinol phosphate <=> L-Histidinol. L-Histidinol phosphate + H2O <=> L-Histidinol + Orthophosphate (R03013, EC 3.1.3.15). Catalysed by imidazoleglycerol-phosphate dehydratase / histidinol-phosphatase: hisB.
(9) L-Histidinol <=> L-Histidinal. L-Histidinol + NAD+ <=> L-Histidinal + NADH + H+ (R03012, EC 1.1.1.23). Catalysed by histidinol dehydrogenase: hisD (CH53_3332).
(10) L-Histidinal <=> L-Histidine. L-Histidinal + H2O + NAD+ <=> L-Histidine + NADH + H+ (R01163, EC 1.1.1.23). Catalysed by histidinol dehydrogenase: hisD.

## KDO2-lipid A biosynthesis, Raetz pathway, LpxL-LpxM type (module M00060, complete in this genome)
(1) UDP-N-acetyl-alpha-D-glucosamine <=> UDP-3-O-(3-hydroxytetradecanoyl)-N-acetylglucosamine. (3R)-3-Hydroxytetradecanoyl-[acyl-carrier protein] + UDP-N-acetyl-alpha-D-glucosamine <=> Acyl-carrier protein + UDP-3-O-(3-hydroxytetradecanoyl)-N-acetylglucosamine (R04567, EC 2.3.1.129). Catalysed by UDP-N-acetylglucosamine acyltransferase: lpxA (CH53_2732), lpxA (CH53_3830).
(2) UDP-3-O-(3-hydroxytetradecanoyl)-N-acetylglucosamine <=> UDP-3-O-(3-hydroxytetradecanoyl)-D-glucosamine. UDP-3-O-(3-hydroxytetradecanoyl)-N-acetylglucosamine + H2O <=> UDP-3-O-(3-hydroxytetradecanoyl)-D-glucosamine + Acetate (R04587, EC 3.5.1.108). Catalysed by UDP-3-O-[3-hydroxymyristoyl] N-acetylglucosamine deacetylase: lpxC (CH53_1012).
(3) UDP-3-O-(3-hydroxytetradecanoyl)-D-glucosamine <=> UDP-2,3-bis(3-hydroxytetradecanoyl)glucosamine. UDP-3-O-(3-hydroxytetradecanoyl)-D-glucosamine + (3R)-3-Hydroxytetradecanoyl-[acyl-carrier protein] <=> UDP-2,3-bis(3-hydroxytetradecanoyl)glucosamine + Acyl-carrier protein (R04550, EC 2.3.1.191). Catalysed by UDP-3-O-[3-hydroxymyristoyl] glucosamine N-acyltransferase: lpxD (CH53_2730).
(4) UDP-2,3-bis(3-hydroxytetradecanoyl)glucosamine <=> Lipid X. UDP-2,3-bis(3-hydroxytetradecanoyl)glucosamine + H2O <=> UMP + Lipid X (R04549, EC 3.6.1.54). Catalysed by UDP-2,3-diacylglucosamine hydrolase: lpxH (CH53_2932).
(5) UDP-2,3-bis(3-hydroxytetradecanoyl)glucosamine + Lipid X <=> Lipid A disaccharide. UDP-2,3-bis(3-hydroxytetradecanoyl)glucosamine + Lipid X <=> UDP + Lipid A disaccharide (R04606, EC 2.4.1.182). Catalysed by lipid-A-disaccharide synthase: lpxB (CH53_2733).
(6) Lipid A disaccharide <=> 2,3,2'3'-Tetrakis(3-hydroxytetradecanoyl)-D-glucosaminyl-1,6-beta-D-glucosamine 1,4'-bisphosphate. ATP + Lipid A disaccharide <=> ADP + 2,3,2'3'-Tetrakis(3-hydroxytetradecanoyl)-D-glucosaminyl-1,6-beta-D-glucosamine 1,4'-bisphosphate (R04657, EC 2.7.1.130). Catalysed by tetraacyldisaccharide 4'-kinase: lpxK (CH53_150).
(7) 2,3,2'3'-Tetrakis(3-hydroxytetradecanoyl)-D-glucosaminyl-1,6-beta-D-glucosamine 1,4'-bisphosphate <=> 3-Deoxy-D-manno-octulosonyl-lipid IV(A). 2,3,2'3'-Tetrakis(3-hydroxytetradecanoyl)-D-glucosaminyl-1,6-beta-D-glucosamine 1,4'-bisphosphate + CMP-3-deoxy-D-manno-octulosonate <=> 3-Deoxy-D-manno-octulosonyl-lipid IV(A) + CMP (R04658, EC 2.4.99.12). Catalysed by 3-deoxy-D-manno-octulosonic-acid transferase: CH53_1863.
(8) 3-Deoxy-D-manno-octulosonyl-lipid IV(A) <=> KDO2-lipid IVA. 3-Deoxy-D-manno-octulosonyl-lipid IV(A) + CMP-3-deoxy-D-manno-octulosonate <=> KDO2-lipid IVA + CMP (R05074, EC 2.4.99.13). Catalysed by 3-deoxy-D-manno-octulosonic-acid transferase: CH53_1863.
(9) KDO2-lipid IVA <=> Lauroyl-KDO2-lipid IV(A). Dodecanoyl-[acyl-carrier protein] + KDO2-lipid IVA <=> Lauroyl-KDO2-lipid IV(A) + Acyl-carrier protein (R05146, EC 2.3.1.241). Catalysed by Kdo2-lipid IVA lauroyltransferase/acyltransferase: lpxL (CH53_30).
(10) Lauroyl-KDO2-lipid IV(A) <=> KDO2-lipid A. Tetradecanoyl-[acp] + Lauroyl-KDO2-lipid IV(A) <=> KDO2-lipid A + Acyl-carrier protein (R05075, EC 2.3.1.243). Catalysed by lauroyl-Kdo2-lipid IVA myristoyltransferase: msbB (CH53_3808).

## Glycolysis (Embden-Meyerhof pathway), glucose => pyruvate (module M00001, complete in this genome)
(1) alpha-D-Glucose <=> alpha-D-Glucose 6-phosphate. ATP + alpha-D-Glucose <=> ADP + alpha-D-Glucose 6-phosphate (R01786, EC 2.7.1.2). Catalysed by glucokinase: glk (CH53_504).
(2) alpha-D-Glucose 6-phosphate <=> D-Fructose 6-phosphate. Reaction R13199 (pgi), as in step 9 of module M00004.
(3) D-Fructose 6-phosphate <=> D-Fructose 1,6-bisphosphate. ATP + D-Fructose 6-phosphate <=> ADP + D-Fructose 1,6-bisphosphate (R00756, EC 2.7.1.11). Catalysed by 6-phosphofructokinase 1: pfkA (CH53_1887); 6-phosphofructokinase 2: pfkB (CH53_2495).
(4) D-Fructose 1,6-bisphosphate <=> Glycerone phosphate + D-Glyceraldehyde 3-phosphate (R01068, EC 4.1.2.13). Catalysed by fructose-bisphosphate aldolase, class II: fbaA (CH53_2607).
(5) Glycerone phosphate <=> D-Glyceraldehyde 3-phosphate. D-Glyceraldehyde 3-phosphate <=> Glycerone phosphate (R01015, EC 5.3.1.1). Catalysed by triosephosphate isomerase (TIM): tpiA (CH53_1889).
(6) D-Glyceraldehyde 3-phosphate <=> 3-Phospho-D-glyceroyl phosphate. D-Glyceraldehyde 3-phosphate + Orthophosphate + NAD+ <=> 3-Phospho-D-glyceroyl phosphate + NADH + H+ (R01061, EC 1.2.1.12). Catalysed by glyceraldehyde 3-phosphate dehydrogenase (phosphorylating): gap (CH53_3847).
(7) 3-Phospho-D-glyceroyl phosphate <=> 3-Phospho-D-glycerate. ATP + 3-Phospho-D-glycerate <=> ADP + 3-Phospho-D-glyceroyl phosphate (R01512, EC 2.7.2.3). Catalysed by phosphoglycerate kinase: CH53_2606.
(8) 3-Phospho-D-glycerate <=> 2-Phospho-D-glycerate. 2-Phospho-D-glycerate <=> 3-Phospho-D-glycerate (R01518, EC 5.4.2.11, 5.4.2.12). Catalysed by 2,3-bisphosphoglycerate-dependent phosphoglycerate mutase: gpmA (CH53_3168); 2,3-bisphosphoglycerate-independent phosphoglycerate mutase: gpmI (CH53_1872); 2,3-bisphosphoglycerate-dependent phosphoglycerate mutase: CH53_1090.
(9) 2-Phospho-D-glycerate <=> Phosphoenolpyruvate. 2-Phospho-D-glycerate <=> Phosphoenolpyruvate + H2O (R00658, EC 4.2.1.11). Catalysed by enolase 1/2/3: eno (CH53_949).
(10) Phosphoenolpyruvate <=> Pyruvate. ATP + Pyruvate <=> ADP + Phosphoenolpyruvate (R00200, EC 2.7.1.40). Catalysed by pyruvate kinase: pyk (CH53_3809), pyk (CH53_4108).

## Lysine biosynthesis, succinyl-DAP pathway, aspartate => lysine (module M00016, complete in this genome)
(1) L-Aspartate <=> 4-Phospho-L-aspartate. ATP + L-Aspartate <=> ADP + 4-Phospho-L-aspartate (R00480, EC 2.7.2.4). Catalysed by aspartate kinase: CH53_2138; bifunctional aspartokinase / homoserine dehydrogenase 1: CH53_1086; bifunctional aspartokinase / homoserine dehydrogenase 2: CH53_1908.
(2) 4-Phospho-L-aspartate <=> L-Aspartate 4-semialdehyde. L-Aspartate 4-semialdehyde + Orthophosphate + NADP+ <=> 4-Phospho-L-aspartate + NADPH + H+ (R02291, EC 1.2.1.11). Catalysed by aspartate-semialdehyde dehydrogenase: asd (CH53_1585).
(3) L-Aspartate 4-semialdehyde <=> (2S,4S)-4-Hydroxy-2,3,4,5-tetrahydrodipicolinate. L-Aspartate 4-semialdehyde + Pyruvate <=> (2S,4S)-4-Hydroxy-2,3,4,5-tetrahydrodipicolinate + H2O (R10147, EC 4.3.3.7). Catalysed by 4-hydroxy-tetrahydrodipicolinate synthase: dapA (CH53_576).
(4) (2S,4S)-4-Hydroxy-2,3,4,5-tetrahydrodipicolinate <=> 2,3,4,5-Tetrahydrodipicolinate. 2,3,4,5-Tetrahydrodipicolinate + NAD+ + H2O <=> (2S,4S)-4-Hydroxy-2,3,4,5-tetrahydrodipicolinate + NADH + H+ (R04198, EC 1.17.1.8). Catalysed by 4-hydroxy-tetrahydrodipicolinate reductase: dapB (CH53_1067). Alternatively: 2,3,4,5-Tetrahydrodipicolinate + NADP+ + H2O <=> (2S,4S)-4-Hydroxy-2,3,4,5-tetrahydrodipicolinate + NADPH + H+ (R04199, EC 1.17.1.8). Catalysed by 4-hydroxy-tetrahydrodipicolinate reductase: dapB.
(5) 2,3,4,5-Tetrahydrodipicolinate <=> N-Succinyl-2-L-amino-6-oxoheptanedioate. Succinyl-CoA + 2,3,4,5-Tetrahydrodipicolinate + H2O <=> CoA + N-Succinyl-2-L-amino-6-oxoheptanedioate (R04365, EC 2.3.1.117). Catalysed by 2,3,4,5-tetrahydropyridine-2,6-dicarboxylate N-succinyltransferase: dapD (CH53_2717).
(6) N-Succinyl-2-L-amino-6-oxoheptanedioate <=> N-Succinyl-LL-2,6-diaminoheptanedioate. N-Succinyl-LL-2,6-diaminoheptanedioate + 2-Oxoglutarate <=> N-Succinyl-2-L-amino-6-oxoheptanedioate + L-Glutamate (R04475, EC 2.6.1.17). Catalysed by acetylornithine/N-succinyldiaminopimelate aminotransferase: astC (CH53_1521).
(7) N-Succinyl-LL-2,6-diaminoheptanedioate <=> LL-2,6-Diaminoheptanedioate. N-Succinyl-LL-2,6-diaminoheptanedioate + H2O <=> Succinate + LL-2,6-Diaminoheptanedioate (R02734, EC 3.5.1.18). Catalysed by succinyl-diaminopimelate desuccinylase: dapE (CH53_565).
(8) LL-2,6-Diaminoheptanedioate <=> meso-2,6-Diaminoheptanedioate (R02735, EC 5.1.1.7). Catalysed by diaminopimelate epimerase: dapF (CH53_1996).
(9) meso-2,6-Diaminoheptanedioate <=> L-Lysine. meso-2,6-Diaminoheptanedioate <=> L-Lysine + CO2 (R00451, EC 4.1.1.20). Catalysed by diaminopimelate decarboxylase: lysA (CH53_2674).

## Methionine biosynthesis, aspartate => homoserine => methionine (module M00017, complete in this genome)
(1) L-Aspartate <=> 4-Phospho-L-aspartate. Reaction R00480 (CH53_2138, CH53_1086, CH53_1908), as in step 1 of module M00016.
(2) 4-Phospho-L-aspartate <=> L-Aspartate 4-semialdehyde. Reaction R02291 (asd), as in step 2 of module M00016.
(3) L-Aspartate 4-semialdehyde <=> L-Homoserine. L-Homoserine + NAD+ <=> L-Aspartate 4-semialdehyde + NADH + H+ (R01773, EC 1.1.1.3). Catalysed by bifunctional aspartokinase / homoserine dehydrogenase 1: CH53_1086; bifunctional aspartokinase / homoserine dehydrogenase 2: CH53_1908. Alternatively: L-Homoserine + NADP+ <=> L-Aspartate 4-semialdehyde + NADPH + H+ (R01775, EC 1.1.1.3). Catalysed by bifunctional aspartokinase / homoserine dehydrogenase 1: CH53_1086; bifunctional aspartokinase / homoserine dehydrogenase 2: CH53_1908.
(4) L-Homoserine <=> O-Succinyl-L-homoserine. Succinyl-CoA + L-Homoserine <=> CoA + O-Succinyl-L-homoserine (R01777, EC 2.3.1.46). Catalysed by homoserine O-succinyltransferase/O-acetyltransferase: metA (CH53_2120).
(5) O-Succinyl-L-homoserine <=> L-Cystathionine. O-Succinyl-L-homoserine + L-Cysteine <=> L-Cystathionine + Succinate (R03260, EC 2.5.1.48). Catalysed by cystathionine gamma-synthase: metB (CH53_1907).
(6) From the product of step 3: L-Homoserine <=> O-Phospho-L-homoserine. ATP + L-Homoserine <=> ADP + O-Phospho-L-homoserine (R01771, EC 2.7.1.39). Catalysed by homoserine kinase: thrB (CH53_1085).
(7) O-Phospho-L-homoserine <=> L-Cystathionine. Reaction R13363. No gene is listed for this step.
(8) L-Cystathionine <=> L-Homocysteine. L-Cystathionine + H2O <=> L-Homocysteine + Ammonia + Pyruvate (R01286, EC 4.4.1.13). Catalysed by cysteine-S-conjugate beta-lyase: metC (CH53_2371); cysteine-S-conjugate beta-lyase: CH53_3955.
(9) L-Homocysteine <=> L-Methionine. 5-Methyltetrahydrofolate + L-Homocysteine <=> Tetrahydrofolate + L-Methionine (R00946, EC 2.1.1.13). Catalysed by 5-methyltetrahydrofolate--homocysteine methyltransferase: metH (CH53_2131). Alternatively: 5-Methyltetrahydropteroyltri-L-glutamate + L-Homocysteine <=> Tetrahydropteroyltri-L-glutamate + L-Methionine (R04405, EC 2.1.1.14). Catalysed by 5-methyltetrahydropteroyltriglutamate--homocysteine methyltransferase: metE (CH53_2052).

## Cobalamin biosynthesis, cobyrinate a,c-diamide => cobalamin (module M00122, complete in this genome)
(1) Cob(II)yrinate a,c diamide <=> Adenosyl cobyrinate a,c diamide. 2 ATP + 2 Cob(II)yrinate a,c diamide + [Reduced NADPH---hemoprotein reductase] <=> 2 Triphosphate + 2 Adenosyl cobyrinate a,c diamide + [Oxidized NADPH---hemoprotein reductase] (R12184, EC 2.5.1.17). Catalysed by cob(I)alamin adenosyltransferase: cobO (CH53_305), cobO (CH53_3904).
(2) Adenosyl cobyrinate a,c diamide <=> Adenosyl cobyrinate hexaamide. Adenosyl cobyrinate a,c diamide + 4 L-Glutamine + 4 ATP + 4 H2O <=> Adenosyl cobyrinate hexaamide + 4 L-Glutamate + 4 Orthophosphate + 4 ADP (R05225, EC 6.3.5.10). Catalysed by adenosylcobyric acid synthase: cobQ (CH53_3388).
(3) Adenosyl cobyrinate hexaamide <=> Adenosyl cobinamide. ATP + Adenosyl cobyrinate hexaamide + (R)-1-Aminopropan-2-ol <=> ADP + Orthophosphate + Adenosyl cobinamide (R07302, EC 6.3.1.10). Catalysed by adenosylcobinamide-phosphate synthase: cobD (CH53_3373).
(4) Adenosyl cobinamide <=> Adenosyl cobinamide phosphate. Adenosyl cobinamide + ATP <=> Adenosyl cobinamide phosphate + ADP (R05221, EC 2.7.1.156). Catalysed by adenosylcobinamide kinase / adenosylcobinamide-phosphate guanylyltransferase: cobU (CH53_3389). Alternatively: Adenosyl cobinamide + GTP <=> Adenosyl cobinamide phosphate + GDP (R06558, EC 2.7.1.156). Catalysed by adenosylcobinamide kinase / adenosylcobinamide-phosphate guanylyltransferase: cobU.
  Alternative to steps 3-4: Adenosyl cobyrinate hexaamide <=> Adenosyl cobinamide phosphate. Adenosyl cobyrinate hexaamide + D-1-Aminopropan-2-ol O-phosphate + ATP <=> Adenosyl cobinamide phosphate + ADP + Orthophosphate (R06529, EC 6.3.1.10). Catalysed by adenosylcobinamide-phosphate synthase: cobD.
(5) Adenosyl cobinamide phosphate <=> Adenosine-GDP-cobinamide. Adenosyl cobinamide phosphate + GTP <=> Adenosine-GDP-cobinamide + Diphosphate (R05222, EC 2.7.7.62). Catalysed by adenosylcobinamide kinase / adenosylcobinamide-phosphate guanylyltransferase: cobU.
(6) New starting compound: Dimethylbenzimidazole <=> N1-(5-Phospho-alpha-D-ribosyl)-5,6-dimethylbenzimidazole. Nicotinate D-ribonucleotide + Dimethylbenzimidazole <=> Nicotinate + N1-(5-Phospho-alpha-D-ribosyl)-5,6-dimethylbenzimidazole + H+ (R04148, EC 2.4.2.21). Catalysed by nicotinate-nucleotide--dimethylbenzimidazole phosphoribosyltransferase: cobT (CH53_3392).
